blankName (saracardoso/Metabolic_Models): Lysine metabolism
Organism: Homo sapiens
37 reactions and 46 genes.

1. MAR04239, EC 1.2.4.2
   2-oxoadipate + CoA + NAD+ => CO2 + glutaryl-CoA + NADH  (mitochondria)
   Genes: DLD and OGDH and DLST
   Evidence: PMID 10676873 Closed in the default model.

2. Acyl Coenzyme A Dehydrogenase for Glutaryl Coenzyme A, Forming Trans-Delta-2-Glutaryl Coenzyme A
   FAD + glutaryl-CoA => FADH2 + Trans-Delta-2-Glutaryl Coenzyme A  (mitochondria)
   Evidence: PMID 16573641, 18348873, 16111821

3. Acyl Coenzyme A Dehydrogenase for Glutaryl Coenzyme A, Forming 3-Hydroxy-Glutaryl Coenzyme A
   H2O + Trans-Delta-2-Glutaryl Coenzyme A => 3-Hydroxy-Glutaryl Coenzyme A  (mitochondria)
   Evidence: PMID 16573641, 18348873, 16111821

4. Formation of 3-Hydroxy-Glutarate
   H2O + 3-Hydroxy-Glutaryl Coenzyme A => CoA + H+ + 3-Hydroxy-Glutarate  (mitochondria)
   Evidence: PMID 16573641, 18348873, 16111821

5. Formation of Glutaconyl Coenzyme A
   FAD + glutaryl-CoA => FADH2 + Glutaconyl Coenzyme A  (mitochondria)
   Evidence: PMID 16573641, 18348873, 16111821, 15922108 Closed in the default model.

6. Formation of Glutaconic Acid
   H2O + Glutaconyl Coenzyme A => CoA + H+ + Glutaconate  (mitochondria)
   Evidence: PMID 16573641, 18348873, 16111821, 15922108 Closed in the default model.

7. MAR04596, EC 2.6.1.39
   2-oxoadipate + glutamate => AKG + L-2-aminoadipate  (cytosol)
   Genes: AADAT
   Evidence: PMID 8087205 Closed in the default model.

8. MAR06979, EC 1.14.11.8
   AKG + N6,N6,N6-trimethyl-L-lysine + O2 => 3-hydroxy-N6,N6,N6-trimethyl-L-lysine + CO2 + succinate  (cytosol)
   Genes: TMLHE

9. MAR06980, EC 2.1.2.1
   3-hydroxy-N6,N6,N6-trimethyl-L-lysine + H+ => 4-trimethylammoniobutanal + glycine  (cytosol)
   Genes: SHMT2

10. MAR06981, EC 1.2.1.47
   4-trimethylammoniobutanal + H2O + NAD+ => gamma-butyrobetaine + 2 H+ + NADH  (cytosol)
   Genes: ALDH9A1

11. MAR06982, EC 1.4.11.1
   AKG + gamma-butyrobetaine + O2 => CO2 + L-carnitine + succinate  (cytosol)
   Genes: BBOX1 Closed in the default model.

12. MAR04599, EC 1.2.4.2
   2-oxoadipate + H+ + lipoamide => CO2 + S-glutaryldihydrolipoamide  (mitochondria)
   Genes: OGDH or DHTKD1 or OGDHL
   Evidence: PMID 10676873

13. MAR06415, EC 2.3.1.61
   CoA + S-glutaryldihydrolipoamide => dihydrolipoamide + glutaryl-CoA  (mitochondria)
   Genes: DLST
   Evidence: PMID 9620315

14. MAR04740, EC 1.14.17.1
   1-piperideine-6-carboxylate + H+ + H2O => 2-aminoadipate 6-semialdehyde  (cytosol)
   Evidence: PMID 3443096, 3443096, 7759508, 7759508, 9763470, 3443096, 7759508, 3443096, 9763470, 7759508, 3443096, 9763470, 7759508, 9763470, 3443096, 9763470, 7759508, 3443096, 3443096, 9763470, 7759508, 9763470, 7759508, 3443096, 9763470, 7759508, 3443096, 9763470, 7759508, 9763470 Closed in the default model.

15. MAR04737, EC 1.2.1.31
   2-aminoadipate 6-semialdehyde + H2O + NAD+ => 2 H+ + L-2-aminoadipate + NADH  (cytosol)
   Genes: ALDH7A1
   Evidence: PMID 2160277

16. MAR08017
   H2O + lysine + O2 => 6-amino-2-oxohexanoate + H+ + H2O2 + NH3  (peroxisome)

17. MAR08018
   6-amino-2-oxohexanoate => delta1-piperideine-2-carboxylate + H2O  (peroxisome)

18. MAR08019
   delta1-piperideine-2-carboxylate + H+ + NADH => L-pipecolate + NAD+  (peroxisome)

19. MAR08021, EC 1.5.3.1, 1.5.3.7
   L-pipecolate + O2 => 1-piperideine-6-carboxylate + H+ + H2O2  (peroxisome)
   Genes: PIPOX Closed in the default model.

20. MAR08025, EC 2.1.1.43
   [protein]-L-lysine + SAM => H+ + histone-N6-methyl-L-lysine + SAH  (nucleus)
   Genes: (KMT2C and KMT2B) or (KMT2C and KMT2D) or KMT2E or SETD1A or SUV39H1 or DOT1L or EZH2 or EZH1 or NSD2 or KMT5B or ASH1L or KMT2A or KMT5C or SETDB2 or SETD1B or SETDB1 or SETD7 or NSD3 or SUV39H2 or NSD1 or SETMAR or EHMT1 or SETD2 or KMT5A or EHMT2

21. MAR08026, EC 2.1.1.43
   histone-N6-methyl-L-lysine + SAM => [protein]-N6,N6-dimethyl-L-lysine + H+ + SAH  (nucleus)
   Genes: (KMT2C and KMT2B) or (KMT2C and KMT2D) or KMT2E or SETD1A or SUV39H1 or DOT1L or EZH2 or EZH1 or NSD2 or KMT5B or ASH1L or KMT2A or KMT5C or SETDB2 or SETD1B or SETDB1 or SETD7 or NSD3 or SUV39H2 or NSD1 or SETMAR or EHMT1 or SETD2 or KMT5A or EHMT2

22. MAR08027, EC 2.1.1.43
   [protein]-N6,N6-dimethyl-L-lysine + SAM => [protein]-N6,N6,N6-trimethyl-L-lysine + H+ + SAH  (nucleus)
   Genes: (KMT2C and KMT2B) or (KMT2C and KMT2D) or KMT2E or SETD1A or SUV39H1 or DOT1L or EZH2 or EZH1 or NSD2 or KMT5B or ASH1L or KMT2A or KMT5C or SETDB2 or SETD1B or SETDB1 or SETD7 or NSD3 or SUV39H2 or NSD1 or SETMAR or EHMT1 or SETD2 or KMT5A or EHMT2

23. MAR08029, EC 3.4.21.89, 3.4.-.-
   [protein]-N6,N6,N6-trimethyl-L-lysine + H2O => H+ + N6,N6,N6-trimethyl-L-lysine + [protein]  (endoplasmic reticulum)
   Genes: SPCS1 and SPCS2 and SPCS3 and SEC11A and SEC11C

24. Hydroxylation of 2-Oxoadipate, EC 1.1.1.172
   2-oxoadipate + H+ + NADH => NAD+ + 2-Hydroxyadipic Acid  (cytosol)
   Evidence: PMID 21962087 Closed in the default model.

25. Hydrolysis of Acetyl-Lysine, EC 3.5.1.17
   H2O + Acetyl-L-Lysine => acetate + lysine  (cytosol)
   Evidence: PMID 21962087 Closed in the default model.

26. MAR06974
   [protein] + lysine => [protein]-L-lysine + H2O  (cytosol)

27. MAR06975, EC 2.1.1.43
   [protein]-L-lysine + SAM => [protein]-N6-methyl-L-lysine + H+ + SAH  (cytosol)
   Genes: (KMT2C and KMT2B) or (KMT2C and KMT2D) or KMT2E or SETD1A or SUV39H1 or DOT1L or NSD2 or KMT5B or ASH1L or KMT2A or KMT5C or SETDB2 or SETD1B or SETDB1 or SETD7 or NSD3 or SUV39H2 or NSD1 or SETMAR or EHMT1 or SETD2 or KMT5A or SMYD3 or EHMT2

28. MAR06976, EC 2.1.1.43
   [protein]-N6-methyl-L-lysine + SAM => [protein]-N6,N6-dimethyl-L-lysine + H+ + SAH  (cytosol)
   Genes: (KMT2C and KMT2B) or (KMT2C and KMT2D) or KMT2E or SETD1A or SUV39H1 or DOT1L or NSD2 or KMT5B or ASH1L or KMT2A or KMT5C or SETDB2 or SETD1B or SETDB1 or SETD7 or NSD3 or SUV39H2 or NSD1 or SETMAR or EHMT1 or SETD2 or KMT5A or SMYD3 or EHMT2

29. MAR06977, EC 2.1.1.43
   [protein]-N6,N6-dimethyl-L-lysine + SAM => [protein]-N6,N6,N6-trimethyl-L-lysine + H+ + SAH  (cytosol)
   Genes: (KMT2C and KMT2B) or (KMT2C and KMT2D) or KMT2E or SETD1A or SUV39H1 or DOT1L or NSD2 or KMT5B or ASH1L or KMT2A or KMT5C or SETDB2 or SETD1B or SETDB1 or SETD7 or NSD3 or SUV39H2 or NSD1 or SETMAR or EHMT1 or SETD2 or KMT5A or SMYD3 or EHMT2

30. MAR06978, EC 3.4.21.89, 3.4.-.-
   [protein]-N6,N6,N6-trimethyl-L-lysine + H2O => [protein] + H+ + N6,N6,N6-trimethyl-L-lysine  (cytosol)
   Genes: SPCS1 and SPCS2 and SPCS3 and SEC11A and SEC11C

31. Formation of Homocitrulline, EC 2.1.3.8
   carbamoyl-phosphate + lysine <=> H+ + Pi + Homocitrulline  (cytosol)
   Evidence: PMID 21962087

32. Acetylation of Lysine
   acetyl-CoA + lysine => CoA + H+ + Acetyl-L-Lysine  (mitochondria)
   Evidence: PMID 21962087 Closed in the default model.

33. MAR04288, EC 1.5.1.8
   AKG + H+ + lysine + NADPH => H2O + NADP+ + saccharopine  (mitochondria)
   Genes: AASS Closed in the default model.

34. MAR04667, EC 1.5.1.9
   H2O + NAD+ + saccharopine => 2-aminoadipate 6-semialdehyde + glutamate + H+ + NADH  (mitochondria)
   Genes: AASS or SCCPDH
   Evidence: PMID 235294, 4774398 Closed in the default model.

35. MAR04739, EC 1.2.1.31
   2-aminoadipate 6-semialdehyde + H2O + NAD+ => 2 H+ + L-2-aminoadipate + NADH  (mitochondria)
   Genes: ALDH7A1 Closed in the default model.

36. MAR04597, EC 2.6.1.39
   2-oxoadipate + glutamate <=> AKG + L-2-aminoadipate  (mitochondria)
   Genes: AADAT
   Evidence: PMID 8087205

37. MAR04668, EC 1.5.1.10
   H2O + NADP+ + saccharopine => 2-aminoadipate 6-semialdehyde + glutamate + H+ + NADPH  (mitochondria)
   Genes: AASS
   Evidence: PMID 2117549 Closed in the default model.